# Steroid degradation - Halomonas sp. H10-59
KEGG pathway hahq00984
Organism: Halomonas sp. H10-59 (Prokaryotes > Bacteria > other Gammaproteobacteria > Oceanospirillales)
The steps and any description are KEGG's general ones. This genome's genes are matched to them by orthology.
Only part of this genome's gene assignments is listed here.
Class: Metabolism > Xenobiotics biodegradation and metabolism

## Reactions
  3-[(3aS,4S,5R,7aS)-5-Hydroxy-7a-methyl-1-oxooctahydro-1H-inden-4-yl]-3-oxopropanoyl-CoA => Acetyl-CoA + (3aS,4S,5R,7aS)-5-Hydroxy-7a-methyl-1-oxooctahydro-1H-indene-4-carboxyl-CoA. 3-[(3aS,4S,5R,7aS)-5-Hydroxy-7a-methyl-1-oxooctahydro-1H-inden-4-yl]-3-oxopropanoyl-CoA + CoA <=> (3aS,4S,5R,7aS)-5-Hydroxy-7a-methyl-1-oxooctahydro-1H-indene-4-carboxyl-CoA + Acetyl-CoA (R13479, EC 2.3.1.16). Catalysed by acetyl-CoA acyltransferase: fadA (NFG57_14310).
  9-Carboxy-6-methyl-3,7-dioxononanoyl-CoA => Acetyl-CoA + 7-Carboxy-4-methyl-5-oxoheptanoyl-CoA. 9-Carboxy-6-methyl-3,7-dioxononanoyl-CoA + CoA <=> 7-Carboxy-4-methyl-5-oxoheptanoyl-CoA + Acetyl-CoA (R13483, EC 2.3.1.16). Catalysed by acetyl-CoA acyltransferase: fadA.
  3,24-Dioxocholest-4-en-26-oyl-CoA => Propanoyl-CoA + 3-Oxochol-4-en-24-oyl-CoA. 3,24-Dioxocholest-4-en-26-oyl-CoA + CoA <=> 3-Oxochol-4-en-24-oyl-CoA + Propanoyl-CoA (R13467, EC 2.3.1.16). Catalysed by acetyl-CoA acyltransferase: fadA.
  3,22-Dioxochol-4-en-24-oyl-CoA => Acetyl-CoA + 3-Oxopregnene-20-carboxyl-CoA. 3,22-Dioxochol-4-en-24-oyl-CoA + CoA <=> 3-Oxopregnene-20-carboxyl-CoA + Acetyl-CoA (R13471, EC 2.3.1.16). Catalysed by acetyl-CoA acyltransferase: fadA.
